4-deoxy-L-threo-hex-4-enopyranuronate degradation in an organism or community that the file does not name
Subsystem of YL27 (AGStecher/OMM12-Resource), a genome-scale metabolic model of an organism or community that the file does not name. It holds 8 reactions and 5 genes.

1. ATP:2-dehydro-3-deoxy-D-gluconate 6-phosphotransferase, EC 2.7.1.178, 2.7.1.45
   ATP + 2-keto-3-deoxygluconate => H+ + ADP + 2-Keto-3-deoxy-6-phosphogluconate  (cytosol)
   Genes: QQR09523_1

2. 2-dehydro-3-deoxy-D-gluconate-6-phosphate D-glyceraldehyde-3-phosphate-lyase, EC 4.1.2.55, 4.1.2.14
   2-Keto-3-deoxy-6-phosphogluconate <=> Pyruvate + Glyceraldehyde3-phosphate  (cytosol)

3. 2-dehydro-3-deoxy-D-galactonate-6-phosphate D-glyceraldehyde-3-phosphate-lyase (pyruvate-forming), EC 4.1.2.55, 4.1.2.14
   2-Dehydro-3-deoxy-D-galactonate 6-phosphate <=> Pyruvate + Glyceraldehyde3-phosphate  (cytosol)

4. D-4-Hydroxy-2-oxoglutarate glyoxylate-lyase, EC 4.1.1.112, 4.1.1.3, 7.2.4.2
   (2R)-2-hydroxy-4-oxopentanedioate <=> Pyruvate + Glyoxalate  (cytosol)
   Genes: QQR09983_1 and QQR10397_1

5. 2-Dehydro-3-deoxy-D-gluconate:NAD+ 5-oxidoreductase, EC 1.1.1.127
   NAD + 2-keto-3-deoxygluconate <=> H+ + NADH + 2,5-Diketo-3-deoxy-D-gluconate  (cytosol)
   Genes: QQR08643_1

6. 5-Dehydro-4-deoxy-D-glucuronate ketol-isomerase, EC 5.3.1.17
   5-Dehydro-4-deoxy-D-glucuronate <=> 2,5-Diketo-3-deoxy-D-gluconate  (cytosol)
   Genes: QQR08646_1

7. 4-deoxy-L-threo-5-hexulose uronate isomerase, EC 5.3.1.17
   5-keto-4-deoxyuronate <=> 2,5-diketo-3-deoxygluconate  (cytosol)
   Genes: QQR08646_1

8. ATP:2-dehydro-3-deoxy-D-gluconate 6-phosphotransferase, EC 2.7.1.178, 2.7.1.45
   ATP + 2-keto-3-deoxygluconate => H+ + ADP + 2-Dehydro-3-deoxy-D-galactonate 6-phosphate  (cytosol)
   Genes: QQR09523_1

Genes: QQR09523_1, QQR08643_1, QQR08646_1, QQR09983_1, QQR10397_1